One subsystem of mouse brain-specific GEM (BaloniLab/iMiceBrain), a genome-scale metabolic model of Mus musculus: 47 reactions and 2 genes.

- 5-Diphosphoinositol Pentakisphosphate [cytoplasm] ⇌ 5-Diphosphoinositol Pentakisphosphate [nucleus]. 5-diphosphatidylinositol pentakisphosphate nuclear transport (diffusion), no gene assigned.
- Deoxyadenosine Triphosphate [cytoplasm] ⇌ Deoxyadenosine Triphosphate [nucleus]. DATP diffusion in nucleus, no gene assigned.
- L-Lysine [cytoplasm] ⇌ L-Lysine [nucleus]. L-lysine transport, nuclear, no gene assigned.
- Phosphatidate [cytoplasm] ⇌ Phosphatidate [nucleus]. Phosphatidate transport, nuclear, no gene assigned.
- Deoxycytidine [cytoplasm] ⇌ Deoxycytidine [nucleus]. HMR 8476, encoded by Slc29a1 or Slc29a2.
- Phosphatidylcholine [cytoplasm] ⇌ Phosphatidylcholine [nucleus]. Phosphatidylcholine Scramblase, no gene assigned.
- Choline Phosphate [cytoplasm] ⇌ Choline Phosphate [nucleus]. Choline Phosphate Intracellular Transport, no gene assigned.
- Cytidine-5'-Monophosphate-N-Acetyl-Beta-Neuraminate [nucleus] → Cytidine-5'-Monophosphate-N-Acetyl-Beta-Neuraminate [cytoplasm]. CMP-Sia nuclear export, no gene assigned.
- Myo-Inositol Hexakisphosphate [cytoplasm] ⇌ Myo-Inositol Hexakisphosphate [nucleus]. Inositol hexakisphosphate nuclear transport  diffusion, no gene assigned.
- 3,5-Cyclic Guanosine Monophosphate [cytoplasm] ⇌ 3,5-Cyclic Guanosine Monophosphate [nucleus]. 35cGMP nuclear transport, no gene assigned.
- Cytidine-5'-Triphosphate [cytoplasm] ⇌ Cytidine-5'-Triphosphate [nucleus]. CTP diffusion in nucleus, no gene assigned.
- Biocytin [cytoplasm] ⇌ Biocytin [nucleus]. Biocytin transport, nuclear, no gene assigned.
- Deoxyguanosine-5'-Triphosphate [cytoplasm] ⇌ Deoxyguanosine-5'-Triphosphate [nucleus]. DGTP diffusion in nucleus, no gene assigned.
- Guanosine-5'-Monophosphate [cytoplasm] ⇌ Guanosine-5'-Monophosphate [nucleus]. GMP nuclear transport, no gene assigned.
- Oxygen [cytoplasm] ⇌ Oxygen [nucleus]. O2 transport (diffusion), nucleus, no gene assigned.
- Water [nucleus] ⇌ Water [cytoplasm]. H2O transport  nuclear, no gene assigned.
- Deoxyuridine [cytoplasm] ⇌ Deoxyuridine [nucleus]. Deoxyuridine  transport in nucleus, no gene assigned.
- Cytidine [cytoplasm] ⇌ Cytidine [nucleus]. Cytidine  transport in nucleus, no gene assigned.
- Superoxide [cytoplasm] ⇌ Superoxide [nucleus]. Superoxide anion transport via diffusion (nucleus), no gene assigned.
- Diglyceride [nucleus] → Diglyceride [cytoplasm]. HMR 9674, no gene assigned.
- 1D-Myo-Inositol 1-Phosphate [cytoplasm] ⇌ 1D-Myo-Inositol 1-Phosphate [nucleus]. Inositol 1-phosphate nuclear transport (diffusion), no gene assigned.
- Adenosine Monophosphate [nucleus] ⇌ Adenosine Monophosphate [cytoplasm]. AMP transport via diffusion  cytosol to nucleus, no gene assigned.
- Biotin [cytoplasm] ⇌ Biotin [nucleus]. Biotin transport, nuclear, no gene assigned.
- N-Acetylneuraminate [cytoplasm] → N-Acetylneuraminate [nucleus]. N-acetylneuraminate nuclear import, no gene assigned.
- Iinosine-5'-Triphosphate [cytoplasm] ⇌ Iinosine-5'-Triphosphate [nucleus]. ITP nuclear transport, no gene assigned.
- Ammonium [cytoplasm] ⇌ Ammonium [nucleus]. Ammonia nuclear transport, no gene assigned.
- Reduced Thioredoxin [cytoplasm] ⇌ Reduced Thioredoxin [nucleus]. HMR 6617, no gene assigned.
- Phosphatidylinositol 4,5-Bisphosphate [cytoplasm] ⇌ Phosphatidylinositol 4,5-Bisphosphate [nucleus]. Phosphatidylinositol 4,5-bisphosphate nuclear transport (diffusion), no gene assigned.
- Adenosine Triphosphate [cytoplasm] ⇌ Adenosine Triphosphate [nucleus]. ATP diffusion in nucleus, no gene assigned.
- Nicotinate D-Ribonucleotide [cytoplasm] ⇌ Nicotinate D-Ribonucleotide [nucleus]. NICRNT transport, nuclear trhough pore, no gene assigned.
- Oxidized Thioredoxin [cytoplasm] ⇌ Oxidized Thioredoxin [nucleus]. HMR 6619, no gene assigned.
- Deoxycytidine-5'-Triphosphate [cytoplasm] ⇌ Deoxycytidine-5'-Triphosphate [nucleus]. DCTP diffusion in nucleus, no gene assigned.
- Orthophosphate [nucleus] ⇌ Orthophosphate [cytoplasm]. Phosphate transport, nuclear, no gene assigned.
- (1R,2R,3R,4R,5R,6S)-2,3,5,6-Tetrahydroxy-4-(Phosphonatooxy)Cyclohexyl Phosphate [cytoplasm] ⇌ (1R,2R,3R,4R,5R,6S)-2,3,5,6-Tetrahydroxy-4-(Phosphonatooxy)Cyclohexyl Phosphate [nucleus]. Inositol 1,4-bisphosphate nuclear transport (diffusion), no gene assigned.
- Nicotinamide Adenine Dinucleotide [nucleus] ⇌ Nicotinamide Adenine Dinucleotide [cytoplasm]. NAD transport  nuclear through pores, no gene assigned.
- Uridine [cytoplasm] ⇌ Uridine [nucleus]. Uridine  transport in nucleus, no gene assigned.
- Uridine-5'-TrIphosphate [cytoplasm] ⇌ Uridine-5'-TrIphosphate [nucleus]. UTP diffusion in nucleus, no gene assigned.
- Proton [cytoplasm] ⇌ Proton [nucleus]. HMR 1095, no gene assigned.
- Inosine-5'-Diphosphate [cytoplasm] ⇌ Inosine-5'-Diphosphate [nucleus]. IDP nuclear transport, no gene assigned.
- Hydrogen Peroxide [cytoplasm] ⇌ Hydrogen Peroxide [nucleus]. Hydrogen peroxide nuclear transport, no gene assigned.
- 1-Phosphatidyl-1D-Myo-Inositol [cytoplasm] ⇌ 1-Phosphatidyl-1D-Myo-Inositol [nucleus]. Phosphatidylinositol nuclear transport (diffusion), no gene assigned.
- 1-Phosphatidyl-1D-Myo-Inositol 4-Phosphate [cytoplasm] ⇌ 1-Phosphatidyl-1D-Myo-Inositol 4-Phosphate [nucleus]. Phosphatidylinositol 4-phosphate nuclear transport (diffusion), no gene assigned.
- Deoxythymidine-5'-Triphosphate [cytoplasm] ⇌ Deoxythymidine-5'-Triphosphate [nucleus]. DTTP diffusion in nucleus, no gene assigned.
- Deoxythymidine-5'-Diphosphate [cytoplasm] ⇌ Deoxythymidine-5'-Diphosphate [nucleus]. DTDP nuclear transport, no gene assigned.
- Deoxyuridine-5'-Monophosphate [cytoplasm] ⇌ Deoxyuridine-5'-Monophosphate [nucleus]. DUMP nuclear transport, no gene assigned.
- Diphosphate [cytoplasm] ⇌ Diphosphate [nucleus]. Transport reaction, no gene assigned.
- Deoxyuridine-5'-Diphosphate [cytoplasm] ⇌ Deoxyuridine-5'-Diphosphate [nucleus]. DUDP nuclear transport, no gene assigned.

Genes: Slc29a1, Slc29a2

Subsystem: Transport, nuclear